N-Oxide Electron Transfer (SMP0466198)

Organism: Trabulsiella guamensis ATCC 49490
Category: Metabolite Pathway / Metabolic
Propagated by homology from SMP0001903

Summary:
The pathway can start in various spots. First step in this case starts with NADH interacting with a menaquinone oxidoreductase resulting in the release of a NADH and a hydrogen Ion, at the same time in the inner membrane a menaquinone interacts with 2 electrons and 2 hydrogen ions thus releasing a menaquinol. This allows for 4 hydrogen ions to be transferred from the cytosol to the periplasmic space. The menaquinol then interacts with a trimethylamine N-oxide reductase resulting in the release of 2 hydrogen ion and 2 electrons. At the same time trimethylamine N-oxide and 3 hydrogen ions interact with the enzyme trimethylamine N-oxide reductase resulting in the release of a trimethylamine and a water molecule, this reaction happening in the periplasmic space. The second set of reactions starts with a hydrogen interacting with a menaquinone oxidoreductase resulting in the release of two electrons being released into the inner membrane which then react with with 2 hydrogen ion and a menaquinone to produce a menaquinol. This menaquinol then reacts with a trimethylamine N-oxide reductase following the same steps as mentioned before. The third set of reactions starts with with formate interacting with a formate dehydrogenase-O resulting in a release of carbon dioxide and a hydrogen ion, this releases 2 electrons that interact with a menaquinone and two hydrogen ions. This releases a menaquinol which then reacts with a trimethylamine N-oxide reductase following the same steps as mentioned before